One subsystem of KBase model GCF_000016065.1, a genome-scale metabolic model of Shewanella loihica PV-4: 19 reactions and 18 genes.
The model file names no subsystems; reactions are grouped by the subsystem or pathway that their identifiers have in BiGG, VMH, KEGG or MetaCyc, so a group may be only a fragment of its pathway.

- ATP + Shikimate <-> ADP + H+ + 3-phosphoshikimate in the cytosol. ATP:shikimate 3-phosphotransferase (EC 2.7.1.71), encoded by SHEW_RS01115. KEGG R02412.
- Phosphoenolpyruvate + 3-phosphoshikimate <-> Phosphate + 5-O--1-Carboxyvinyl-3-phosphoshikimate in the cytosol. Phosphoenolpyruvate:3-phosphoshikimate 5-O-(1-carboxyvinyl)-transferase (EC 2.5.1.19), encoded by SHEW_RS10105. KEGG R03460.
- 5-O--1-Carboxyvinyl-3-phosphoshikimate -> Phosphate + Chorismate in the cytosol. 5-O-(1-Carboxyvinyl)-3-phosphoshikimate phosphate-lyase (chorismate-forming) (EC 4.2.3.5), encoded by SHEW_RS12510. KEGG R01714.
- L-Glutamine + Chorismate -> Pyruvate + L-Glutamate + H+ + Anthranilate in the cytosol. Chorismate pyruvate-lyase (amino-accepting) (EC 4.1.3.27), encoded by SHEW_RS11665 and SHEW_RS11660. KEGG R00986.
- Anthranilate + PRPP -> PPi + H+ + N-5-phosphoribosyl-anthranilate in the cytosol. N-(5-Phospho-D-ribosyl)anthranilate:pyrophosphate phosphoribosyl-transferase (EC 2.4.2.18), encoded by SHEW_RS11670. KEGG R01073.
- N-5-phosphoribosyl-anthranilate <-> 1-(2-carboxyphenylamino)-1-deoxyribulose 5-phosphate in the cytosol. N-(5-Phospho-beta-D-ribosyl)anthranilate ketol-isomerase (EC 5.3.1.24), encoded by SHEW_RS11675. KEGG R03509.
- H+ + 1-(2-carboxyphenylamino)-1-deoxyribulose 5-phosphate -> H2O + CO2 + Indoleglycerol phosphate in the cytosol. 1-(2-Carboxyphenylamino)-1-deoxy-D-ribulose-5-phosphate carboxy-lyase(cyclizing) (EC 4.1.1.48), encoded by SHEW_RS11675. KEGG R03508.
- Indoleglycerol phosphate <-> Glyceraldehyde3-phosphate + indol in the cytosol. (1S,2R)-1-C-(indol-3-yl)glycerol 3-phosphate D-glyceraldehyde-3-phosphate-lyase (EC 4.1.2.8, 4.2.1.20), encoded by SHEW_RS11680 and SHEW_RS11685. KEGG R02340.
- L-Serine + indol -> H2O + L-Tryptophan in the cytosol. L-serine hydro-lyase (adding indole; L-tryptophan-forming) (EC 4.2.1.122, 4.2.1.20), encoded by SHEW_RS11680 and SHEW_RS11685. KEGG R00674.
- NH3 + Chorismate -> H2O + Pyruvate + H+ + Anthranilate in the cytosol. chorismate pyruvate-lyase (amino-accepting; anthranilate-forming) (EC 4.1.3.27), encoded by SHEW_RS11665 and SHEW_RS11660. KEGG R00985.
- Chorismate -> Prephenate in the cytosol. Chorismate pyruvatemutase (EC 5.4.99.5), no gene assigned. KEGG R01715.
- NAD + Prephenate -> NADH + CO2 + p-hydroxyphenylpyruvate in the cytosol. Prephenate:NAD+ oxidoreductase(decarboxylating) (EC 1.3.1.12), encoded by SHEW_RS05505. KEGG R01728.
- NADP + Prephenate -> NADPH + CO2 + p-hydroxyphenylpyruvate in the cytosol. Prephenate:NADP+ oxidoreductase(decarboxylating) (EC 1.3.1.13), encoded by SHEW_RS05505. KEGG R01730.
- H+ + Prephenate -> H2O + CO2 + Phenylpyruvate in the cytosol. prephenate hydro-lyase (decarboxylating; phenylpyruvate-forming) (EC 4.2.1.51, 4.2.1.91), encoded by SHEW_RS05525. KEGG R01373.
- Oxaloacetate + Pretyrosine <-> L-Aspartate + Prephenate in the cytosol. L-arogenate:2-oxoglutarate aminotransferase (EC 2.6.1.57, 2.6.1.78), encoded by SHEW_RS10335. KEGG R01731.
- NADP + Shikimate <-> NADPH + H+ + 3-Dehydroshikimate in the cytosol. Shikimate:NADP+ 3-oxidoreductase (EC 1.1.1.25, 1.1.1.282), encoded by SHEW_RS19320. KEGG R02413.
- H2O + Phosphoenolpyruvate + D-Erythrose4-phosphate -> Phosphate + DAHP in the cytosol. Phosphoenolpyruvate:D-erythrose-4-phosphate C-(1-carboxyvinyl)transferase (phosphate hydrolysing, 2-carboxy-2-oxoethyl-forming) (EC 2.5.1.54, 4.1.2.15), encoded by SHEW_RS04385 and SHEW_RS08040 and SHEW_RS05500 and SHEW_RS05525. KEGG R01826.
- DAHP -> Phosphate + 5-Dehydroquinate in the cytosol. 2-Dehydro-3-deoxy-D-arabino-heptonate 7-phosphate phosphate-lyase (cyclyzing) (EC 4.2.3.4), encoded by SHEW_RS01120. KEGG R03083.
- 5-Dehydroquinate -> H2O + 3-Dehydroshikimate in the cytosol. 3-Dehydroquinate hydro-lyase (EC 4.2.1.10), encoded by SHEW_RS17400. KEGG R03084.

Subsystem: Phenylalanine, tyrosine and tryptophan biosynthesis